One subsystem of Neisseria gonorrhoeae FA 1090 (ModelSEED/ProjectNotebooks), a genome-scale metabolic model of Neisseria gonorrhoeae FA 1090: 10 reactions and 10 genes.
The model file names no subsystems; reactions are grouped by the subsystem or pathway that their identifiers have in BiGG, VMH, KEGG or MetaCyc, so a group may be only a fragment of its pathway.

1. chorismate pyruvate-lyase (4-hydroxybenzoate-forming), EC 4.1.3.40
   Chorismate -> 4-Hydroxybenzoate + Pyruvate  (cytosol)
   Genes: peg_500

2. Hydroxybenzoate octaprenyltransferase, EC 2.5.1.-, 2.5.1.39
   Farnesylfarnesylgeraniol + 4-Hydroxybenzoate -> 3-Octaprenyl-4-hydroxybenzoate + PPi  (cytosol)
   Genes: peg_532

3. Octaprenyl-hydroxybenzoate decarboxylase, EC 4.1.1.-
   3-Octaprenyl-4-hydroxybenzoate + H+ -> CO2 + 2-Octaprenylphenol  (cytosol)
   Genes: peg_1265 or peg_1417

4. rxn03394, EC 1.14.13.-
   NADPH + H+ + 2-Octaprenylphenol + O2 -> 2-Octaprenyl-6-hydroxyphenol + H2O + NADP  (cytosol)
   Genes: peg_527

5. 2-octaprenyl-6-hydroxyphenol methylase, EC 2.1.1.222
   2-Octaprenyl-6-hydroxyphenol + S-Adenosyl-L-methionine <-> H+ + S-Adenosyl-homocysteine + 2-Octaprenyl-6-methoxyphenol  (cytosol)
   Genes: peg_1999

6. 3-demethylubiquinone-9 3-o-methyltransferase, EC 2.1.1.64
   2-Octaprenyl-3-methyl-5-hydroxy-6-methoxy-1,4-benzoquinone + S-Adenosyl-L-methionine <-> Ubiquinone-8 + S-Adenosyl-homocysteine  (cytosol)
   Genes: peg_1999

7. L-Tyrosine:2-oxoglutarate aminotransferase, EC 2.6.1.1, 2.6.1.5, 2.6.1.57
   L-Tyrosine + 2-Oxoglutarate <-> L-Glutamate + p-hydroxyphenylpyruvate  (cytosol)
   Genes: peg_1273 or peg_1303

8. rxn03397, EC 2.1.1.201
   2-Octaprenyl-6-methoxy-1,4-benzoquinone + S-Adenosyl-L-methionine -> H+ + S-Adenosyl-homocysteine + 2-Octaprenyl-3-methyl-6-methoxy-1,4-benzoquinone  (cytosol)
   Genes: peg_539

9. 2-Octaprenyl-3-methyl-6-methoxy-1,4-benzoquinone ,NADPH2:oxygen, EC 1.14.13.-
   NADPH + 2-Octaprenyl-3-methyl-6-methoxy-1,4-benzoquinone + O2 -> 2-Octaprenyl-3-methyl-5-hydroxy-6-methoxy-1,4-benzoquinone + H2O + NADP  (cytosol)
   Genes: GAP

10. rxn04674, EC 2.1.1.163
   Demethylphylloquinone + S-Adenosyl-L-methionine -> H+ + Vitamin K1 + S-Adenosyl-homocysteine  (cytosol)
   Genes: peg_539

Genes: peg_500, peg_1273, peg_1303, peg_532, GAP, peg_1999, peg_527, peg_1265, peg_1417, peg_539

Subsystem: Ubiquinone and other terpenoid-quinone biosynthesis